Cyanoamino acid metabolism in Segatella oris
Subsystem of 28135.5 (emmamglass/Bacterial_Pathogens_GENRE_Database), a genome-scale metabolic model of Segatella oris. It holds 3 reactions and 11 genes.
The model file names no subsystems; reactions are grouped by the subsystem or pathway that their identifiers have in BiGG, VMH, KEGG or MetaCyc, so a group may be only a fragment of its pathway.
Identifiers like poc:NCTC13071_02000 are KEGG genes, often of other species, which seem to stand in for this genome's matching genes.

reaction | equation | compartment | EC | gene rule | PMID
rxn15343_c: (R)-Prunasin beta-D-glucohydrolase | H2O + (R)-Prunasin <-> Mandelonitrile + ALPHA-D-GLUCOSE | cytosol | 3.2.1.118 | poc:NCTC13071_02000 or poc:NCTC13071_02129 or lxy:O159_27230 or noa:BKM31_32915 or poc:NCTC13071_00367 or poc:NCTC13071_01990 or lpk:LACPI_0678 or poc:NCTC13071_01994 or poc:NCTC13071_00723 or poc:NCTC13071_02130 | -
rxn15387_c: amygdalin beta-glucosidase | (R)-Prunasin + ALPHA-D-GLUCOSE <-> (R)-Amygdalin + H2O | cytosol | 3.2.1.117 | poc:NCTC13071_02000 or poc:NCTC13071_02129 or lxy:O159_27230 or noa:BKM31_32915 or poc:NCTC13071_00367 or poc:NCTC13071_01990 or lpk:LACPI_0678 or poc:NCTC13071_01994 or poc:NCTC13071_00723 or poc:NCTC13071_02130 | -
rxn02791_c: (5-Glutamyl)-peptide:amino-acid 5-glutamyltransferase | L-3-Cyanoalanine + L-Glutamate <-> gamma-Glutamyl-beta-cyanoalanine + H2O | cytosol | 2.3.2.2 | hpaz:K756_11830 | -

Genes: poc:NCTC13071_02000, poc:NCTC13071_02129, lxy:O159_27230, noa:BKM31_32915, poc:NCTC13071_00367, poc:NCTC13071_01990, lpk:LACPI_0678, poc:NCTC13071_01994, poc:NCTC13071_00723, poc:NCTC13071_02130, hpaz:K756_11830